One subsystem of Lactobacillus gastricus PS3 (Tjmoutinho/Lactobacillus), a genome-scale metabolic model of Limosilactobacillus gastricus PS3: 78 reactions and 51 genes.
The model file names no subsystems; reactions are grouped by the subsystem or pathway that their identifiers have in BiGG, VMH, KEGG or MetaCyc, so a group may be only a fragment of its pathway.

1. hydrogenase (ubiquinone-8: 2 protons), EC 1.18.99.1
   2 H+ [cytosol] + H2 [cytosol] + Ubiquinone-8 [cytosol] → 2 H+ [extracellular] + Ubiquinol-8 [cytosol]
   Genes: 1144300_._3_._peg_._1595

2. L-methionine R-oxide transport via ABC system
   H2O [cytosol] + ATP [cytosol] + L-methionine R-oxide [extracellular] → ADP [cytosol] + Phosphate [cytosol] + H+ [cytosol] + L-methionine R-oxide [cytosol]
   Genes: (1144300_._3_._peg_._1099 or 1144300_._3_._peg_._1328 or 1144300_._3_._peg_._1734 or 1144300_._3_._peg_._1752 or 1144300_._3_._peg_._556) and 1144300_._3_._peg_._1732

3. Lead (Pb+2) ABC transporter
   H2O [cytosol] + ATP [cytosol] + Pb [cytosol] → ADP [cytosol] + Phosphate [cytosol] + H+ [cytosol] + Pb [extracellular]
   Genes: 1144300_._3_._peg_._1196 or 1144300_._3_._peg_._740

4. glycine transport in/out via proton symport, EC 2.A.3.1.-
   Glycine [extracellular] + H+ [extracellular] ⇌ Glycine [cytosol] + H+ [cytosol]
   Genes: 1144300_._3_._peg_._1031 or 1144300_._3_._peg_._643

5. Transport of putrescine, extracellular
   H+ [extracellular] + Putrescine [extracellular] → H+ [cytosol] + Putrescine [cytosol]
   Genes: 1144300_._3_._peg_._1548

6. putrescine/ornithine antiporter
   Ornithine [cytosol] + Putrescine [extracellular] ⇌ Ornithine [extracellular] + Putrescine [cytosol]
   Genes: 1144300_._3_._peg_._1548

7. salicin transport via PEP:Pyr PTS
   Phosphoenolpyruvate [cytosol] + Salicin [extracellular] ⇌ Pyruvate [cytosol] + Salicin-6P [cytosol]
   Genes: 1144300_._3_._peg_._283 and 1144300_._3_._peg_._972 and 1144300_._3_._peg_._972 and 1144300_._3_._peg_._972

8. D-glucosamine transport via PEP:Pyr PTS
   Phosphoenolpyruvate [cytosol] + GLUM [extracellular] ⇌ Pyruvate [cytosol] + D-Glucosamine phosphate [cytosol]
   Genes: 1144300_._3_._peg_._283

9. D-fructose transport via PEP:Pyr PTS
   Phosphoenolpyruvate [cytosol] + D-Fructose [extracellular] ⇌ Pyruvate [cytosol] + D-fructose-1-phosphate [cytosol]
   Genes: 1144300_._3_._peg_._283

10. mannitol transport via PEP:Pyr PTS
   Phosphoenolpyruvate [cytosol] + D-Mannitol [extracellular] ⇌ Pyruvate [cytosol] + D-mannitol-1-phosphate [cytosol]
   Genes: 1144300_._3_._peg_._283

11. maltose transport via PEP:Pyr PTS
   Phosphoenolpyruvate [cytosol] + Maltose [extracellular] ⇌ Pyruvate [cytosol] + maltose-6-phosphate [cytosol]
   Genes: 1144300_._3_._peg_._283

12. sucrose transport via PEP:Pyr PTS
   Phosphoenolpyruvate [cytosol] + Sucrose [extracellular] ⇌ Pyruvate [cytosol] + 6-Phosphosucrose [cytosol]
   Genes: 1144300_._3_._peg_._1361 and 1144300_._3_._peg_._1361 and 1144300_._3_._peg_._283

13. Galactitol transport via PEP:Pyr PTS
   Phosphoenolpyruvate [cytosol] + Dulcose [extracellular] ⇌ Pyruvate [cytosol] + Galactitol 1-phosphate [cytosol]
   Genes: 1144300_._3_._peg_._120 and 1144300_._3_._peg_._121 and 1144300_._3_._peg_._283

14. N-Acetyl-D-glucosamine transport via PEP:Pyr PTS
   Phosphoenolpyruvate [cytosol] + N-Acetyl-D-glucosamine [extracellular] ⇌ Pyruvate [cytosol] + N-Acetyl-D-glucosamine 6-phosphate [cytosol]
   Genes: 1144300_._3_._peg_._283

15. arbutin transport via PEP:Pyr PTS
   Phosphoenolpyruvate [cytosol] + Ursin [extracellular] ⇌ Pyruvate [cytosol] + Arbutin-6P [cytosol]
   Genes: 1144300_._3_._peg_._283 and 1144300_._3_._peg_._972 and 1144300_._3_._peg_._972 and 1144300_._3_._peg_._972

16. D-sorbitol transport via PEP:Pyr PTS
   Phosphoenolpyruvate [cytosol] + Sorbitol [extracellular] ⇌ Pyruvate [cytosol] + Sorbitol 6-phosphate [cytosol]
   Genes: 1144300_._3_._peg_._283

17. D-mannose transport via PEP:Pyr PTS
   Phosphoenolpyruvate [cytosol] + D-Mannose [extracellular] ⇌ Pyruvate [cytosol] + D-mannose-6-phosphate [cytosol]
   Genes: 1144300_._3_._peg_._31 or ((1144300_._3_._peg_._1394 or 1144300_._3_._peg_._30) and 1144300_._3_._peg_._283 and 1144300_._3_._peg_._29 and 1144300_._3_._peg_._29)

18. D-glucose transport via PEP:Pyr PTS
   D-Glucose [extracellular] + Phosphoenolpyruvate [cytosol] ⇌ Pyruvate [cytosol] + D-glucose-6-phosphate [cytosol]
   Genes: 1144300_._3_._peg_._294 or (1144300_._3_._peg_._283 and 1144300_._3_._peg_._294)

19. trehalose transport via PEP:Pyr PTS
   Phosphoenolpyruvate [cytosol] + TRHL [extracellular] ⇌ Pyruvate [cytosol] + Trehalose 6-phosphate [cytosol]
   Genes: 1144300_._3_._peg_._283 and 1144300_._3_._peg_._560 and 1144300_._3_._peg_._560

20. Cadmium-translocating P-type ATPase, EC 3.6.3.3, 3.6.3.46, 3.A.3.-.-
   H2O [cytosol] + ATP [cytosol] + Cd2+ [cytosol] → ADP [cytosol] + Phosphate [cytosol] + H+ [cytosol] + Cd2+ [extracellular]
   Genes: 1144300_._3_._peg_._1196 or 1144300_._3_._peg_._740

21. H2Ot5
   H2O [cytosol] → H2O [extracellular]

22. glycerol-3-phosphate transport in via proton symport
   H+ [extracellular] + Glycerol-3-phosphate [extracellular] ⇌ H+ [cytosol] + Glycerol-3-phosphate [cytosol]
   Genes: 1144300_._3_._peg_._273

23. D-gluconate transport via proton symport, reversible
   H+ [extracellular] + GLCN [extracellular] ⇌ H+ [cytosol] + GLCN [cytosol]
   Genes: 1144300_._3_._peg_._191

24. Ammonia transport via diffusion
   NH3 [extracellular] ⇌ NH3 [cytosol]
   Genes: 1144300_._3_._peg_._1141

25. iron (II) transport via ABC system
   H2O [cytosol] + ATP [cytosol] + Fe2+ [extracellular] → ADP [cytosol] + Phosphate [cytosol] + H+ [cytosol] + Fe2+ [cytosol]
   Genes: 1144300_._3_._peg_._939

26. phosphate-transporting ATPase, EC 3.6.3.27, 3.A.1.7.-, 7.3.2.1
   H2O [cytosol] + ATP [cytosol] + Phosphate [extracellular] ⇌ ADP [cytosol] + 2 Phosphate [cytosol] + H+ [cytosol]
   Genes: 1144300_._3_._peg_._161 and 1144300_._3_._peg_._162 and 1144300_._3_._peg_._163 and 1144300_._3_._peg_._164

27. nonpolar-amino-acid-transporting ATPase, EC 3.6.3.22
   H2O [cytosol] + ATP [cytosol] + L-Methionine [extracellular] → ADP [cytosol] + Phosphate [cytosol] + L-Methionine [cytosol] + H+ [cytosol]
   Genes: (1144300_._3_._peg_._1099 or 1144300_._3_._peg_._1328 or 1144300_._3_._peg_._1734 or 1144300_._3_._peg_._1752 or 1144300_._3_._peg_._556) and 1144300_._3_._peg_._1732

28. cytochrome oxidase bo3 (ubiquinol-8: 2.5 protons)
   0.5 O2 [cytosol] + 2.5 H+ [cytosol] + Ubiquinol-8 [cytosol] → H2O [cytosol] + 2.5 H+ [extracellular] + Ubiquinone-8 [cytosol]
   Genes: 1144300_._3_._peg_._1594 and 1144300_._3_._peg_._1595

29. zinc transport via ABC system, EC 3.A.1.15.-, 7.2.2.s
   H2O [cytosol] + ATP [cytosol] + Zn2+ [extracellular] → ADP [cytosol] + Phosphate [cytosol] + Zn2+ [cytosol] + H+ [cytosol]
   Genes: 1144300_._3_._peg_._476

30. D-serine transport via proton symport, EC 2.A.3.1.-
   H+ [extracellular] + D-Serine [extracellular] ⇌ H+ [cytosol] + D-Serine [cytosol]
   Genes: 1144300_._3_._peg_._1031 or 1144300_._3_._peg_._643

31. SERt2, EC 2.A.42.-.-
   L-Serine [extracellular] + H+ [extracellular] ⇌ L-Serine [cytosol] + H+ [cytosol]
   Genes: 1144300_._3_._peg_._1031 or 1144300_._3_._peg_._643

32. D-methionine transport via ABC system, EC 7.4.2.j
   H2O [cytosol] + ATP [cytosol] + D-Methionine [extracellular] → ADP [cytosol] + Phosphate [cytosol] + H+ [cytosol] + D-Methionine [cytosol]
   Genes: (1144300_._3_._peg_._1099 or 1144300_._3_._peg_._1328 or 1144300_._3_._peg_._1734 or 1144300_._3_._peg_._1752 or 1144300_._3_._peg_._556) and 1144300_._3_._peg_._1732

33. Xanthine ion-coupled transport, EC 2.A.40.-.-
   H+ [extracellular] + XAN [extracellular] ⇌ H+ [cytosol] + XAN [cytosol]
   Genes: 1144300_._3_._peg_._1 or 1144300_._3_._peg_._626

34. riboflavin transport in via proton symport
   H+ [extracellular] + Riboflavin [extracellular] ⇌ H+ [cytosol] + Riboflavin [cytosol]
   Genes: 1144300_._3_._peg_._65

35. D-alanine transport via proton symport, EC 2.A.3.1.-
   H+ [extracellular] + D-Alanine [extracellular] ⇌ H+ [cytosol] + D-Alanine [cytosol]
   Genes: (1144300_._3_._peg_._1031 or 1144300_._3_._peg_._643) or (1144300_._3_._peg_._1031 or 1144300_._3_._peg_._643)

36. Na+/malate symporter
   L-Malate [extracellular] + Na+ [extracellular] ⇌ L-Malate [cytosol] + Na+ [cytosol]
   Genes: 1144300_._3_._peg_._1353

37. Maltose permease MAL31, EC 2.A.56.-.-
   H+ [extracellular] + L-Malate [extracellular] ⇌ H+ [cytosol] + L-Malate [cytosol]
   Genes: 1144300_._3_._peg_._1353

38. L-lysine reversible transport via proton symport
   L-Lysine [extracellular] + H+ [extracellular] ⇌ L-Lysine [cytosol] + H+ [cytosol]
   Genes: 1144300_._3_._peg_._1428 or 1144300_._3_._peg_._703

39. ATP phosphohydrolase (ferric-ion-transporting), EC 3.6.3.30, 7.2.2.e
   H2O [cytosol] + ATP [cytosol] + fe3 [extracellular] → ADP [cytosol] + Phosphate [cytosol] + H+ [cytosol] + fe3 [cytosol]

40. Proton sodium antiport
   H+ [cytosol] + Na+ [extracellular] ⇌ H+ [extracellular] + Na+ [cytosol]
   Genes: 1144300_._3_._peg_._490 or (1144300_._3_._peg_._1166 or 1144300_._3_._peg_._569) or ((1144300_._3_._peg_._1166 or 1144300_._3_._peg_._569) and 1144300_._3_._peg_._1755)

41. manganese transport in via proton symport, EC 2.A.55.-.-
   Mn2+ [extracellular] + H+ [extracellular] → Mn2+ [cytosol] + H+ [cytosol]
   Genes: 1144300_._3_._peg_._931

42. cobalt transport in/out via permease (no H+)
   Co2+ [cytosol] ⇌ Co2+ [extracellular]
   Genes: 1144300_._3_._peg_._253

43. L-methionine S-oxide transport via ABC system
   H2O [cytosol] + ATP [cytosol] + L-Methionine S-oxide [extracellular] → ADP [cytosol] + Phosphate [cytosol] + H+ [cytosol] + L-Methionine S-oxide [cytosol]
   Genes: (1144300_._3_._peg_._1099 or 1144300_._3_._peg_._1328 or 1144300_._3_._peg_._1734 or 1144300_._3_._peg_._1752 or 1144300_._3_._peg_._556) and 1144300_._3_._peg_._1732

44. chlorideion transport out via diffusion
   Cl- [cytosol] ⇌ Cl- [extracellular]
   Genes: 1144300_._3_._peg_._150

45. Transport of a-ketoglutarate, extracellular, EC 2.A.1.6.-
   2-Oxoglutarate [extracellular] + H+ [extracellular] ⇌ 2-Oxoglutarate [cytosol] + H+ [cytosol]
   Genes: 1144300_._3_._peg_._1353

46. Mercury (Hg+2) ABC transporter
   H2O [cytosol] + ATP [cytosol] + Hg2+ [cytosol] → ADP [cytosol] + Phosphate [cytosol] + H+ [cytosol] + Hg2+ [extracellular]
   Genes: 1144300_._3_._peg_._1196 or 1144300_._3_._peg_._740

47. cytochrome oxidase bd (menaquinol-8: 2 protons)
   0.5 O2 [cytosol] + 2 H+ [cytosol] + Menaquinol 8 [cytosol] → H2O [cytosol] + 2 H+ [extracellular] + Menaquinone 8 [cytosol]
   Genes: 1144300_._3_._peg_._1595 or 1144300_._3_._peg_._1594

48. Hypoxanthine ion-coupled transport
   H+ [extracellular] + HYXN [extracellular] ⇌ H+ [cytosol] + HYXN [cytosol]
   Genes: 1144300_._3_._peg_._919

49. O2 transport via diffusion
   O2 [extracellular] ⇌ O2 [cytosol]

50. ATP phosphohydrolase (polar-amino-acid-importing), EC 3.6.3.21, 7.4.2.1
   H2O [cytosol] + ATP [cytosol] + L-Glutamine [extracellular] → ADP [cytosol] + Phosphate [cytosol] + L-Glutamine [cytosol] + H+ [cytosol]
   Genes: 1144300_._3_._peg_._1032 or 1144300_._3_._peg_._254

51. Potassium uptake, EC 1.A.1.-.-
   K+ [extracellular] ⇌ K+ [cytosol]
   Genes: 1144300_._3_._peg_._1243

52. thiamine transport via ABC system, EC 7.6.2.p
   H2O [cytosol] + ATP [cytosol] + Thiamin [extracellular] → ADP [cytosol] + Phosphate [cytosol] + H+ [cytosol] + Thiamin [cytosol]
   Genes: 1144300_._3_._peg_._266

53. CO2 transporter via diffusion
   CO2 [extracellular] ⇌ CO2 [cytosol]

54. Heme transport via ABC system
   H2O [cytosol] + ATP [cytosol] + Heme [extracellular] → ADP [cytosol] + Phosphate [cytosol] + Heme [cytosol] + H+ [cytosol]

55. TYRt6, EC 2.A.3.1.-
   H+ [extracellular] + L-Tyrosine [extracellular] → H+ [cytosol] + L-Tyrosine [cytosol]

56. CoA transporter
   CoA [extracellular] → CoA [cytosol]

57. NADH dehydrogenase (demethylmenaquinone-8 & 2.8 protons), EC 1.6.5.3
   NAD [cytosol] + 2.8 H+ [extracellular] + 2-Demethylmenaquinol 8 [cytosol] → NADH [cytosol] + 3.8 H+ [cytosol] + 2-Demethylmenaquinone 8 [cytosol]

58. folate transport via proton simport
   H+ [extracellular] + Folate [extracellular] → H+ [cytosol] + Folate [cytosol]

59. Transport of cytidine, extracellular
   H+ [extracellular] + Cytidine [extracellular] → H+ [cytosol] + Cytidine [cytosol]

60. spermidine transport via ABC system, EC 3.6.3.31
   H2O [cytosol] + ATP [cytosol] + Spermidine [extracellular] → ADP [cytosol] + Phosphate [cytosol] + H+ [cytosol] + Spermidine [cytosol]

61. sulfate transport in via proton symport, EC 2.A.53.-.-
   Sulfate [extracellular] + H+ [extracellular] → Sulfate [cytosol] + H+ [cytosol]

62. nonpolar-amino-acid-transporting ATPase, EC 3.6.3.22
   H2O [cytosol] + ATP [cytosol] + L-Valine [extracellular] → ADP [cytosol] + Phosphate [cytosol] + H+ [cytosol] + L-Valine [cytosol]

63. nonpolar-amino-acid-transporting ATPase, EC 3.6.3.22
   H2O [cytosol] + ATP [cytosol] + L-Isoleucine [extracellular] → ADP [cytosol] + Phosphate [cytosol] + H+ [cytosol] + L-Isoleucine [cytosol]

64. ATP phosphohydrolase (polar-amino-acid-importing), EC 3.6.3.21
   H2O [cytosol] + ATP [cytosol] + L-Cysteine [extracellular] → ADP [cytosol] + Phosphate [cytosol] + H+ [cytosol] + L-Cysteine [cytosol]

65. nonpolar-amino-acid-transporting ATPase, EC 3.6.3.22
   H2O [cytosol] + ATP [cytosol] + L-Leucine [extracellular] → ADP [cytosol] + Phosphate [cytosol] + H+ [cytosol] + L-Leucine [cytosol]

66. ATP phosphohydrolase (polar-amino-acid-importing), EC 3.6.3.21
   H2O [cytosol] + ATP [cytosol] + L-Histidine [extracellular] → ADP [cytosol] + Phosphate [cytosol] + H+ [cytosol] + L-Histidine [cytosol]

67. PHEt6, EC 2.A.3.1.-
   L-Phenylalanine [extracellular] + H+ [extracellular] → L-Phenylalanine [cytosol] + H+ [cytosol]

68. Octadecanoate transport via proton symport
   H+ [extracellular] + ocdca [extracellular] → H+ [cytosol] + ocdca [cytosol]

69. calcium transport in/out via proton antiporter, EC 2.A.19.-.-
   Ca2+ [extracellular] + H+ [cytosol] → Ca2+ [cytosol] + H+ [extracellular]

70. Uridine permease
   H+ [extracellular] + Uridine [extracellular] → H+ [cytosol] + Uridine [cytosol]

71. Menaquinone transport
   Menaquinone 7 [extracellular] → Menaquinone 7 [cytosol]

72. L-tryptophan transport in via proton symport, EC 2.A.3.1.-
   L-Tryptophan [extracellular] + H+ [extracellular] → L-Tryptophan [cytosol] + H+ [cytosol]

73. oxidized glutathione irreversible uniport
   Oxidized glutathione [extracellular] → Oxidized glutathione [cytosol]

74. NADP transporter
   NADP [extracellular] → NADP [cytosol]

75. Copper transport via ABC system
   H2O [cytosol] + ATP [cytosol] + Cu2+ [extracellular] → ADP [cytosol] + Phosphate [cytosol] + Cu2+ [cytosol] + H+ [cytosol]
   Genes: 1144300_._3_._peg_._1196 or 1144300_._3_._peg_._740

76. Copper-transporting ATPase, EC 3.6.3.-, 3.6.3.4, 3.A.3.-.-
   H2O [cytosol] + ATP [cytosol] + Cu2+ [cytosol] → ADP [cytosol] + Phosphate [cytosol] + Cu2+ [extracellular] + H+ [cytosol]
   Genes: 1144300_._3_._peg_._1196 or 1144300_._3_._peg_._740

77. Mg2+-importing ATPase, EC 3.6.3.2, 7.2.2.m
   H2O [cytosol] + ATP [cytosol] + Mg [extracellular] → ADP [cytosol] + Phosphate [cytosol] + H+ [cytosol] + Mg [cytosol]

78. magnesium transport in/out via permease (no H+), EC 1.A.35.-.-
   Mg [cytosol] ⇌ Mg [extracellular]
   Genes: 1144300_._3_._peg_._253

Subsystem: Transport